One subsystem of blankName (saracardoso/Metabolic_Models), a genome-scale metabolic model of Homo sapiens: 73 reactions and 75 genes.

1. MAR04030, EC 2.7.4.6
   ADP + CTP <-> ATP + CDP  (mitochondria)
   Genes: NME1-NME2 or NME3 or NME4 or NME5 or NME7 or NME6 or NME1 or NME2
   Evidence: PMID 132087

2. MAR04670, EC 2.7.4.6
   ADP + dCTP -> ATP + dCDP  (cytosol)
   Genes: NME1-NME2 or NME3 or NME4 or NME5 or NME7 or NME6 or NME1 or NME2
   Evidence: PMID 11768308, 2546816, 2832402 Closed in the default model.

3. MAR04512, EC 2.7.4.14
   ADP + dCDP <-> ATP + dCMP  (cytosol)
   Genes: CMPK1
   Evidence: PMID 10462544, 11912132

4. MAR04510, EC 3.1.3.5
   dCMP + H2O -> deoxycytidine + Pi  (cytosol)
   Genes: ACP3 or NT5C2 or NT5C1A or NT5C3A or NT5C or NT5E or NT5C3B or RBAK or NT5C1B or NT5M or NT5C1B-RDH14
   Evidence: PMID 11690631, 17405878, 6284244, 7999131 Closed in the default model.

5. MAR04513, EC 2.7.1.74
   ATP + deoxycytidine -> ADP + dCMP + H+  (cytosol)
   Genes: DCK
   Evidence: PMID 12036920, 1657002, 213049, 8399394, 9342341, 9593124

6. MAR04514, EC 3.5.4.14
   deoxycytidine + H2O -> deoxyuridine + NH3  (cytosol)
   Genes: AICDA or CDA Closed in the default model.

7. MAR06623, EC 2.7.1.21
   deoxyuridine + dGTP -> dGDP + dUMP + H+  (cytosol)
   Genes: TK1
   Evidence: PMID 11812127

8. MAR04642, EC 3.1.3.-
   dUMP + H2O -> deoxyuridine + Pi  (cytosol)
   Genes: NT5C or NT5M Closed in the default model.

9. MAR04644, EC 2.1.1.45
   5,10-methylene-THF + dUMP <-> dihydrofolate + dTMP  (cytosol)
   Genes: TYMS
   Evidence: PMID 15375535, 15992031, 34155, 3567221, 8621617

10. MAR04056, EC 3.1.3.5, 3.1.3.35
   dTMP + H2O -> Pi + thymidine  (cytosol)
   Genes: ACP3 or NT5C2 or NT5C1A or NT5C3A or NT5C or NT5E or NT5C3B or RBAK or NT5C1B or NT5M or NT5C1B-RDH14
   Evidence: PMID 14235544, 15262124, 15990964 Closed in the default model.

11. MAR04485, EC 2.4.2.1, 2.4.2.4
   2-deoxy-D-ribose-1-phosphate + thymine <-> Pi + thymidine  (cytosol)
   Genes: TYMP or PNP
   Evidence: PMID 15262124, 15990964

12. MAR04637, EC 2.7.4.12, 2.7.4.9
   ADP + dTDP <-> ATP + dTMP  (cytosol)
   Genes: DTYMK
   Evidence: PMID 8845311

13. MAR04675, EC 2.7.4.6
   ATP + dUDP -> ADP + dUTP  (mitochondria)
   Genes: NME1-NME2 or NME3 or NME4 or NME5 or NME7 or NME6 or NME1 or NME2
   Evidence: PMID 132087 Closed in the default model.

14. MAR04643, EC 3.6.1.23, 3.6.1.19
   dUTP + H2O -> dUMP + H+ + PPi  (mitochondria)
   Genes: ITPA or DUT
   Evidence: PMID 8631816

15. MAR06621, EC 1.17.4.1
   dUTP + H2O + oxidized thioredoxin <-> thioredoxin + UTP  (mitochondria)
   Genes: (RRM2B and TXN2 and RRM1 and RRM2) or (RRM2B and TXN and RRM1 and RRM2)
   Evidence: PMID 6997299, 8483833

16. Ribonucleoside-Diphosphate Reductase, EC 1.17.4.1
   thioredoxin + UTP -> dUTP + H2O + oxidized thioredoxin  (mitochondria)
   Evidence: PMID 6997299, 8483833 Closed in the default model.

17. MAR06615, EC 2.7.4.6
   dADP + dTTP <-> dATP + dTDP  (mitochondria)
   Genes: NME1-NME2 or NME3 or NME4 or NME5 or NME7 or NME6 or NME1 or NME2
   Evidence: PMID 3026468

18. MAR06612, EC 2.7.4.9
   dADP + dTDP <-> dATP + dTMP  (mitochondria)
   Genes: DTYMK
   Evidence: PMID 8024690

19. MAR04484, EC 3.1.3.5, 3.1.3.35
   dTMP + H2O -> Pi + thymidine  (mitochondria)
   Genes: ACP3 or NT5C2 or NT5C1A or NT5C3A or NT5C or NT5E or NT5C3B or RBAK or NT5C1B or NT5M or NT5C1B-RDH14
   Evidence: PMID 14235544, 15262124, 15990964 Closed in the default model.

20. DTMP Kinase in Mitochondria
   ATP + dTMP -> ADP + dTDP  (mitochondria)
   Genes: DTYMK
   Evidence: PMID 17403938

21. MAR06616, EC 2.7.4.6
   dADP + dTTP -> dATP + dTDP  (nucleus)
   Genes: NME1-NME2 or NME3 or NME4 or NME5 or NME7 or NME6 or NME1 or NME2
   Evidence: PMID 3026468 Closed in the default model.

22. MAR03793, EC 2.6.1.40
   2-methyl-3-oxopropanoate + alanine -> D-3-amino-isobutanoate + pyruvate  (mitochondria)
   Genes: AGXT2
   Evidence: PMID 5773299 Closed in the default model.

23. MAR03931, EC 1.8.1.9
   H+ + NADPH + oxidized thioredoxin -> NADP+ + thioredoxin  (cytosol)
   Genes: TXNRD2 or TXNRD3 or TXNRD1
   Evidence: PMID 10462449, 11060283, 15110392

24. MAR04008, EC 2.7.4.14, 2.7.4.4
   ADP + UDP <-> ATP + UMP  (cytosol)
   Genes: CMPK1
   Evidence: PMID 10462544, 11912132, 132087, 7581800, 8867780

25. MAR03970, EC 3.1.3.5
   H2O + UMP -> Pi + uridine  (cytosol)
   Genes: NT5C2 or NT5C1A or NT5C3A or NT5C or NT5E or NT5C3B or NT5C1B or NT5M or NT5C1B-RDH14 Closed in the default model.

26. MAR03969, EC 2.7.1.48
   ITP + uridine -> H+ + IDP + UMP  (cytosol)
   Genes: UCK1 or UCK2 Closed in the default model.

27. MAR04579, EC 2.4.2.3
   Pi + uridine <-> ribose-1-phosphate + uracil  (cytosol)
   Genes: UPP2 or UPP1
   Evidence: PMID 8339277

28. MAR04343, EC 2.4.2.9
   PRPP + uracil -> PPi + UMP  (cytosol)
   Genes: UPRT Closed in the default model.

29. MAR04345, EC 1.3.1.2
   5,6-Dihydrouracil + NADP+ <-> H+ + NADPH + uracil  (cytosol)
   Genes: DPYD
   Evidence: PMID 15450176, 8429016

30. MAR05299, EC 2.7.1.48
   ATP + uridine -> ADP + H+ + UMP  (cytosol)
   Genes: UCK1 or UCK2 or UCKL1
   Evidence: PMID 11306702, 9923963 Closed in the default model.

31. MAR05352, EC 2.7.1.48
   dUTP + uridine -> dUDP + H+ + UMP  (cytosol)
   Genes: UCK1 or UCK2 or UCKL1
   Evidence: PMID 11306702, 11494055, 64250, 9923963 Closed in the default model.

32. MAR04034, EC 6.3.5.5
   2 ATP + glutamine + H2O + HCO3- -> 2 ADP + carbamoyl-phosphate + glutamate + 2 H+ + Pi  (cytosol)
   Genes: CAD
   Evidence: PMID 2472341, 29209, 8089153

33. MAR04050, EC 2.1.3.2
   H+ + N-carbamoyl-L-aspartate + Pi <-> aspartate + carbamoyl-phosphate  (cytosol)
   Genes: CAD
   Evidence: PMID 13319326, 29209

34. MAR04036, EC 4.1.1.23
   H+ + orotidine-5-phosphate -> CO2 + UMP  (cytosol)
   Genes: UMPS
   Evidence: PMID 856170, 8631878, 9042911

35. MAR04059, EC 3.6.1.5, 3.6.1.6
   H2O + UDP -> H+ + Pi + UMP  (endoplasmic reticulum)
   Genes: ENTPD2 or ENTPD1 or ENTPD3 or CANT1 or ENTPD5 or ENTPD8 or ENTPD4 or ENTPD6
   Evidence: PMID 10858452

36. MAR04060, EC 3.6.1.5, 3.6.1.6
   H2O + UDP -> H+ + Pi + UMP  (extracellular)
   Genes: ENTPD2 or ENTPD1 or ENTPD3 or CANT1 or ENTPD5 or ENTPD8 or ENTPD4 or ENTPD6
   Evidence: PMID 10858452 Closed in the default model.

37. MAR04127, EC 3.6.1.8, 3.6.1.9, 3.6.1.45
   H2O + UDP-glucose -> glucose-1-phosphate + 2 H+ + UMP  (cytosol)
   Genes: ENPP3 or NUDT14 or ENPP1
   Evidence: PMID 11579996, 11946484, 12429023, 12846830, 1315502, 2822037, 2848456, 3001038, 4403504, 7532398, 7860751, 8001561 Closed in the default model.

38. MAR04177, EC 3.1.3.5
   CMP + H2O -> cytidine + Pi  (cytosol)
   Genes: ACP3 or NT5C2 or NT5C1A or NT5C3A or NT5C or NT5E or NT5C3B or RBAK or NT5C1B or NT5M or NT5C1B-RDH14
   Evidence: PMID 7479738 Closed in the default model.

39. MAR04182, EC 2.7.1.-
   cytidine + GTP -> CMP + GDP + H+  (cytosol)
   Genes: FAM20B or FN3KRP or NOL9 or FN3K or FGGY Closed in the default model.

40. MAR04580, EC 3.5.4.5
   cytidine + H2O -> NH3 + uridine  (cytosol)
   Genes: AICDA or CDA or APOBEC4
   Evidence: PMID 17066440, 17560270, 17640070, 17672864, 18306229 Closed in the default model.

41. MAR04676, EC 2.7.1.48
   cytidine + dUTP -> CMP + dUDP + H+  (cytosol)
   Genes: UCK1 or UCK2 or UCKL1
   Evidence: PMID 11306702, 9923963 Closed in the default model.

42. MAR04179, EC 3.1.3.5
   CMP + H2O -> cytidine + Pi  (extracellular)
   Genes: ACP3 or NT5C2 or NT5C1A or NT5C3A or NT5C or NT5E or NT5C3B or RBAK or NT5C1B or NT5M or NT5C1B-RDH14
   Evidence: PMID 7479738 Closed in the default model.

43. MAR04192, EC 3.6.1.5
   CTP + H2O -> CDP + H+ + Pi  (extracellular)
   Genes: ENTPD1 or ENTPD3 or ENTPD8
   Evidence: PMID 15652174, 16752921, 17095758

44. MAR04183, EC 3.6.1.5
   CDP + H2O -> CMP + H+ + Pi  (extracellular)
   Genes: ENTPD1 or ENTPD3 or ENTPD8
   Evidence: PMID 15652174, 16752921, 17095758 Closed in the default model.

45. MAR04210, EC 2.7.1.40
   H+ + PEP + UDP -> pyruvate + UTP  (cytosol)
   Genes: PKM or PKLR
   Evidence: PMID 1009117, 7154942

46. MAR06627, EC 2.7.1.40
   dTDP + H+ + PEP <-> dTTP + pyruvate  (cytosol)
   Genes: PKM or PKLR
   Evidence: PMID 8967971, 10585400

47. MAR06614, EC 2.7.4.6
   dADP + dTTP -> dATP + dTDP  (cytosol)
   Genes: NME1-NME2 or NME3 or NME4 or NME5 or NME7 or NME6 or NME1 or NME2
   Evidence: PMID 3026468 Closed in the default model.

48. MAR04635, EC 2.7.4.6
   ADP + dTTP -> ATP + dTDP  (cytosol)
   Genes: NME1-NME2 or NME3 or NME4 or NME5 or NME7 or NME6 or NME1 or NME2
   Evidence: PMID 132087 Closed in the default model.

49. MAR04006, EC 2.7.4.6
   ADP + UTP -> ATP + UDP  (cytosol)
   Genes: NME1-NME2 or NME3 or NME4 or NME5 or NME7 or NME6 or NME1 or NME2
   Evidence: PMID 132087 Closed in the default model.

50. MAR04032, EC 6.3.4.2
   ATP + NH3 + UTP -> ADP + CTP + H+ + Pi  (cytosol)
   Genes: CTPS2 or CTPS1
   Evidence: PMID 10064135, 7695960, 8365402, 932036

51. MAR04028, EC 2.7.4.6
   ADP + CTP -> ATP + CDP  (cytosol)
   Genes: NME1-NME2 or NME3 or NME4 or NME5 or NME7 or NME6 or NME1 or NME2
   Evidence: PMID 132087 Closed in the default model.

52. MAR04194, EC 6.3.4.2
   ATP + glutamine + H2O + UTP -> ADP + CTP + glutamate + 2 H+ + Pi  (cytosol)
   Genes: CTPS2 or CTPS1
   Evidence: PMID 16820675, 932036 Closed in the default model.

53. MAR04211, EC 3.6.1.19
   H2O + UTP -> H+ + PPi + UMP  (extracellular)
   Genes: ITPA
   Evidence: PMID 15652174, 16752921, 17095758

54. MAR04346, EC 3.5.2.2
   5,6-Dihydrouracil + H2O -> 3-ureidopropionate + H+  (cytosol)
   Genes: DPYSL2 or DPYSL3 or DPYS
   Evidence: PMID 2827580 Closed in the default model.

55. MAR04470, EC 1.3.1.2
   H+ + NADH + thymine -> dihydrothymine + NAD+  (cytosol)
   Genes: DPYD
   Evidence: PMID 1260500, 8615641

56. MAR04736, EC 3.5.2.2
   dihydrothymine + H2O -> 3-ureidoisobutyrate + H+  (cytosol)
   Genes: DPYS
   Evidence: PMID 17065093 Closed in the default model.

57. MAR04819, EC 3.5.1.6
   3-ureidoisobutyrate + H+ + H2O -> CO2 + D-3-amino-isobutanoate + NH3  (cytosol)
   Genes: UPB1
   Evidence: PMID 10542323, 3678231 Closed in the default model.

58. Beta-Ureidopropionase (D-3-Amino-Isobutanoate Forming), EC 3.5.1.6
   3-ureidoisobutyrate + 2 H+ + H2O -> CO2 + D-3-amino-isobutanoate + NH4+  (cytosol)
   Genes: UPB1
   Evidence: PMID 11508704, 5773299 Closed in the default model.

59. MAR04471, EC 1.3.1.2
   H+ + NADH + thymine -> dihydrothymine + NAD+  (mitochondria)
   Genes: DPYD
   Evidence: PMID 1260500, 8615641

60. MAR04472, EC 1.3.1.2
   H+ + NADPH + thymine -> dihydrothymine + NADP+  (cytosol)
   Genes: DPYD
   Evidence: PMID 15450176

61. MAR04577, EC 2.4.2.10
   orotidine-5-phosphate + PPi <-> orotate + PRPP  (cytosol)
   Genes: UMPS
   Evidence: PMID 6338005

62. MAR04575, EC 1.3.5.2, 1.3.1.14
   (S)-dihydroorotate [cytosol] + ubiquinone [mitochondria] <-> orotate [cytosol] + ubiquinol [mitochondria]
   Genes: DHODH
   Evidence: PMID 184741, 199900, 216313, 2540819, 3733756, 6186531, 7196415, 8925840, 9179295

63. MAR04608, EC 3.5.2.3
   (S)-dihydroorotate + H2O <-> H+ + N-carbamoyl-L-aspartate  (cytosol)
   Genes: CAD
   Evidence: PMID 2903106, 4831620

64. MAR04672, EC 3.5.4.13
   dCTP + H2O -> dUTP + NH3  (cytosol) Closed in the default model.

65. MAR04673, EC 2.7.4.6
   ADP + dUTP -> ATP + dUDP  (cytosol)
   Genes: NME1-NME2 or NME3 or NME4 or NME5 or NME7 or NME6 or NME1 or NME2
   Evidence: PMID 132087 Closed in the default model.

66. DUTP Diphosphatase
   dUTP + H2O -> dUMP + H+ + PPi  (cytosol) Closed in the default model.

67. MAR06622, EC 1.17.4.1
   thioredoxin + UTP -> dUTP + H2O + oxidized thioredoxin  (nucleus)
   Genes: (RRM2B and TXN2 and RRM1 and RRM2) or (RRM2B and TXN and RRM1 and RRM2)
   Evidence: PMID 6997299, 8483833

68. MAR06624, EC 2.7.1.21
   deoxyuridine + dGTP -> dGDP + dUMP + H+  (mitochondria)
   Genes: TK2
   Evidence: PMID 11812127

69. MAR08072
   2-deoxy-D-ribose-1-phosphate + H2O -> deoxyribose + Pi  (cytosol) Closed in the default model.

70. MAR08637
   cytosine + H2O -> NH3 + uracil  (cytosol)

71. 2-Deoxyguanosine 5-Triphosphate Pyrophosphohydrolase, EC 3.6.1.19
   H2O + dGTP <-> H+ + PPi + dGMP  (extracellular)
   Genes: ITPA
   Evidence: PMID 15652174, 16752921, 17095758

72. DTTP Nucleotidohydrolase, EC 3.6.1.39
   H2O + dTTP -> H+ + Pi + dTDP  (extracellular)
   Genes: ENTPD1 or ENTPD3 or ENTPD8
   Evidence: PMID 1320895, 6097526, 6297538 Closed in the default model.

73. DTDP Diphosphohydrolase, EC 3.6.1.5
   H2O + dTDP -> H+ + Pi + dTMP  (extracellular)
   Genes: ENTPD1 or ENTPD3 or ENTPD8
   Evidence: PMID 15652174, 16752921, 17095758 Closed in the default model.

Subsystem: Pyrimidine metabolism